One subsystem of Path2Models BMID000000140421, a genome-scale metabolic model of Acidithiobacillus ferrooxidans (strain ATCC 53993): 1 reaction and 3 genes.
The model assigns no subsystems; reactions are grouped by the KEGG pathway of their KEGG reaction, so a group may be only a fragment of its pathway. Arrows are two-way because the pipeline did not curate directions.

- indole + D-glyceraldehyde 3-phosphate <-> (1S,2R)-1-C-(indol-3-yl)glycerol 3-phosphate(2-) in the intracellular. (1S,2R)-1-C-(indol-3-yl)glycerol 3-phosphate D-glyceraldehyde-3-phosphate-lyase (EC 4.1.2.8, 4.2.1.20), encoded by Lferr_1726 or MetaCyc_GHE0_1760_MONOMER or MetaCyc_GHE0_1759_MONOMER. KEGG R02340.

Subsystem: Benzoxazinoid biosynthesis